AGORA2 Escherichia coli KTE102: Reactions with no subsystem
Organism: Escherichia coli KTE102
39 reactions and 19 genes.

reaction | equation | compartment | EC | gene rule | PMID
ATP synthase (four protons for one ATP), periplasmatic | ADP [cytosol] + 4 proton [periplasm] + hydrogenphosphate [cytosol] -> ATP [cytosol] + Water [cytosol] + 3 proton [cytosol] | several | - | - | -
cytochrome oxidase bd (ubiquinol-8: 2 protons), periplasmatic | 2 proton [cytosol] + 0.5 O2 [cytosol] + Ubiquinol-8 [cytosol] -> Water [cytosol] + 2 proton [periplasm] + Ubiquinone-8 [cytosol] | several | - | - | -
formate dehydrogenase (quinone-8: 2 protons), periplasmatic | Formate [cytosol] + 3 proton [cytosol] + Ubiquinone-8 [cytosol] -> Carbon dioxide [cytosol] + 2 proton [periplasm] + Ubiquinol-8 [cytosol] | several | - | - | -
FMNH2-dependent monooxygenase | Reduced FMN + Isethionic acid + O2 -> FMN + glycolaldehyde + Water + proton + Sulfite | cytosol | 1.14.14.5 | WP_016244473.1 or A1WO_RS0123790 or A1WO_RS26570 | -
FMNH2-dependent monooxygenase (methanesulfonate) | Reduced FMN + methanesulfonate + O2 -> formaldehyde + FMN + Water + proton + Sulfite | cytosol | 1.14.14.34, 1.14.14.5, 1.14.14. | A1WO_RS26570 or A1WO_RS0123790 or WP_016244473.1 | -
FMNH2-dependent monooxygenase (ethanesulfonate) | ethanesulfonate + Reduced FMN + O2 -> Acetaldehyde + FMN + Water + proton + Sulfite | cytosol | - | WP_016244473.1 or A1WO_RS0123790 or A1WO_RS26570 | -
FMNH2-dependent monooxygenase (butanesulfonate) | butanesulfonate + Reduced FMN + O2 -> Butanal + FMN + Water + proton + Sulfite | cytosol | 1.14.14.5 | A1WO_RS26570 or A1WO_RS0123790 or WP_016244473.1 | -
FMN-dependent monooxygenase (hexanesulfonate) | Reduced FMN + hexanesulfonate + O2 -> FMN + Water + proton + hexanal + Sulfite | cytosol | - | A1WO_RS0123790 or WP_016244473.1 or A1WO_RS26570 | -
FMNH2-dependent monooxygenase (sulfoacetate) | Reduced FMN + O2 + sulfoacetate -> FMN + glyoxylate + Water + proton + Sulfite | cytosol | - | WP_016244473.1 or A1WO_RS0123790 or A1WO_RS26570 | -
Fe2 NAD oxidoreductase | 2 Fe2+ + proton + Nicotinamide adenine dinucleotide <-> 2 Fe3+ + Nicotinamide adenine dinucleotide - reduced | cytosol | - | A1WO_RS12250 | -
bio1 | 0.0030965 10-Formyltetrahydrofolate + 0.0030965 2-Demethylmenaquinone 8 + 0.0030965 5-Methyltetrahydrofolate + 0.0030965 acyl carrier protein + 0.025011 Peptidoglycan polymer (n subunits) + 0.0030965 Adenosylcobalamin + 0.42793 L-alanine + 0.0030965 S-Adenosyl-L-methionine + 0.2467 L-arginine + 0.20083 L-asparagine + 0.20083 L-aspartate + 40.1102 ATP + 0.0030965 calcium(2+) + 0.0030965 Chloride + 0.010648 cardiolipin (tetraoctadecanoyl, n-C18:0) + 0.010648 cardiolipin (14-methyl-hexadecanoyl, anteiso-C17) + 0.010648 cardiolipin (15-methyl-hexadecanoyl, iso-C17) + 0.0030965 Coenzyme A + 0.0030965 Co2+ + 0.025011 core oligosaccharide lipid A + 0.084104 CTP + 0.0030965 Cu2+ + 0.076147 L-cysteine + 0.015476 dATP + 0.016565 dCTP + 0.016565 dGTP + DNA replication + 0.02504 dTDP-L-rhamnose + 0.015476 dTTP + 0.0030965 Flavin adenine dinucleotide oxidized + 0.0030965 Fe2+ + 0.0030965 Fe3+ + 0.21909 L-glutamine + 0.21909 L-glutamate + 0.50987 Glycine + 0.0030965 Reduced glutathione + 0.13541 GTP + 35.5403 Water + 0.079264 L-histidine + 0.2418 L-isoleucine + 0.0030965 potassium + 0.02504 KDO(2)-lipid IV(A) with laurate + 0.37539 L-leucine + 0.28544 L-lysine + 0.1278 L-methionine + 0.0030965 magnesium + 0.0030965 Mn2+ + 0.0030965 Menaquinone 8 + 0.0030965 Nicotinamide adenine dinucleotide + 0.0030965 Nicotinamide adenine dinucleotide phosphate + 0.010648 phosphatidylethanolamine (dioctadecanoyl, n-C18:0) + 0.010648 Phosphatidylethanolamine (14-methyl-hexadecanoyl, anteiso-C17) + 0.010648 Phosphatidylethanolamine (15-methyl-hexadecanoyl, iso-C17) + 0.010648 Phosphatidylglycerol (dioctadecanoyl, n-C18:0) + 0.010648 Phosphatidylglycerol (14-methyl-hexadecanoyl, anteiso-C17) + 0.010648 Phosphatidylglycerol (15-methyl-hexadecanoyl, iso-C17) + 0.15452 L-phenylalanine + 0.0030965 Protoheme + 0.18435 L-proline + Protein biosynthesis + 0.0030965 Putrescine + 0.0030965 Pyridoxal 5-phosphate + 0.0030965 Ubiquinone-8 + 0.0030965 Riboflavin + RNA transcription + 0.17946 L-serine + 0.0030965 Siroheme + 0.0030965 sulfate + 0.0030965 Spermidine + 0.0030965 5,6,7,8-Tetrahydrofolate + 0.0030965 Thiamine diphosphate + 0.21107 L-threonine + 0.047202 L-tryptophan + 0.12068 L-tyrosine + 0.025011 Undecaprenyl diphosphate + 0.090832 UTP + 0.35223 L-valine + 0.0030965 Zinc -> 0.025011 Peptidoglycan polymer (n-1 subunits) + 40 ADP + 0.0030965 apoprotein + Produced biomass + 0.0030965 Cobinamide + 0.0030965 5,6-Dimethylbenzimidazole + 40 proton + 39.9969 hydrogenphosphate + 0.4846 Diphosphate | cytosol | - | - | -
flavin reductase (NAD) | proton + Nicotinamide adenine dinucleotide - reduced + Riboflavin -> Nicotinamide adenine dinucleotide + Reduced riboflavin | cytosol | 1.5.1.36, 1.5.1.41 | A1WO_RS13730 | -
frdo | Reduced ferredoxin + Nicotinamide adenine dinucleotide phosphate -> Oxidized ferredoxin + proton + Nicotinamide adenine dinucleotide phosphate - reduced | cytosol | 1.18.1.2 | WP_001287031.1 or WP_000796320.1 or A1WO_RS18625 | -
hydrogen:ferredoxin oxidoreductase | Reduced ferredoxin -> Oxidized ferredoxin + Hydrogen | cytosol | 1.12.7.2 | - | -
hydrogenase (ubiquinone-8: 2 protons), periplasmatic | Hydrogen [cytosol] + 2 proton [cytosol] + Ubiquinone-8 [cytosol] -> 2 proton [periplasm] + Ubiquinol-8 [cytosol] | several | - | - | -
Hydrogenase (menaquinone8: 2 protons), periplasmatic | Hydrogen [cytosol] + 2 proton [cytosol] + Menaquinone 8 [cytosol] -> 2 proton [periplasm] + Menaquinol 8 [cytosol] | several | - | - | -
Cytochrome oxidase, proton pump (Menaquinol), periplasmatic | 4 proton [cytosol] + Menaquinol 8 [cytosol] + 0.5 O2 [cytosol] -> Water [cytosol] + 4 proton [periplasm] + Menaquinone 8 [cytosol] | several | - | - | -
NADH dehydrogenase (menaquinone-8 & 0 protons) | proton + Menaquinone 8 + Nicotinamide adenine dinucleotide - reduced -> Menaquinol 8 + Nicotinamide adenine dinucleotide | cytosol | 1.6.5.3 | A1WO_RS10780 or WP_000211045.1 | -
cytochrome oxidase bd (menaquinol-8: 2 protons), periplasmatic | 2 proton [cytosol] + Menaquinol 8 [cytosol] + 0.5 O2 [cytosol] -> Water [cytosol] + 2 proton [periplasm] + Menaquinone 8 [cytosol] | several | - | - | -
Dimethyl sulfoxide reductase (Menaquinol 8) | Dimethyl sulfoxide + Menaquinol 8 -> Dimethyl sulfide + Water + Menaquinone 8 | cytosol | 1.8.5.3 | A1WO_RS11815 and A1WO_RS11810 and A1WO_RS11820 | -
Dimethyl sulfoxide reductase (Menaquinol), periplasmatic | Dimethyl sulfoxide [periplasm] + Menaquinol 8 [cytosol] -> Dimethyl sulfide [periplasm] + Water [periplasm] + Menaquinone 8 [cytosol] | several | - | - | -
Ammonia-forming cytochrome c nitrite reductase, periplasmic (Menaquinol), periplasmatic | 2 proton [periplasm] + 3 Menaquinol 8 [cytosol] + Nitrite [periplasm] -> 2 Water [periplasm] + 3 Menaquinone 8 [cytosol] + Ammonium [periplasm] | several | - | - | -
Nitrate reductase (Menaquinol-8), periplasmatic | 2 proton [cytosol] + Menaquinol 8 [cytosol] + Nitrate [cytosol] -> Water [cytosol] + 2 proton [periplasm] + Menaquinone 8 [cytosol] + Nitrite [cytosol] | several | - | - | -
Cytochrome c nitrite reductase | 6 Ferricytochrome c + 2 Water + Ammonium <-> 6 Ferrocytochrome C + 8 proton + Nitrite | cytosol | 1.7.2.2 | A1WO_RS17760 | -
Respiratory nitrate reductase, periplasmic (Menaquinol), periplasmatic | Menaquinol 8 [cytosol] + Nitrate [periplasm] -> Water [periplasm] + Menaquinone 8 [cytosol] + Nitrite [periplasm] | several | - | - | -
Ammonia-forming cytochrome c nitrite reductase, periplasmic (Ubiquinol), periplasmatic | 2 proton [periplasm] + Nitrite [periplasm] + 3 Ubiquinol-8 [cytosol] -> 2 Water [periplasm] + Ammonium [periplasm] + 3 Ubiquinone-8 [cytosol] | several | - | - | -
Trimethylamine N-oxide reductase (menaquinol 8) | proton + Menaquinol 8 + Trimethylamine N-oxide -> Water + Menaquinone 8 + trimethylamine | cytosol | 1.6.6.9 | A1WO_RS11820 and A1WO_RS11815 and A1WO_RS11810 | -
Trimethylamine N-oxide reductase menaquinol 8 (extracellular) irreversible, periplasmatic | proton [periplasm] + Menaquinol 8 [cytosol] + Trimethylamine N-oxide [periplasm] -> Water [periplasm] + Menaquinone 8 [cytosol] + trimethylamine [periplasm] | several | - | - | -
Trimethylamine N-oxide reductase demethylmenaquinol 8 (extracellular), periplasmatic | 2-Demethylmenaquinol 8 [cytosol] + proton [periplasm] + Trimethylamine N-oxide [periplasm] <-> 2-Demethylmenaquinone 8 [cytosol] + Water [periplasm] + trimethylamine [periplasm] | several | - | - | -
Hydrogenase (Demethylmenaquinone-8: 2 protons) | 2-Demethylmenaquinone 8 + Hydrogen -> 2-Demethylmenaquinol 8 | cytosol | 1.12.99.6 | (A1WO_RS11425 or A1WO_RS01440) and (A1WO_RS01455 or A1WO_RS11420) | -
Dimethyl sulfoxide reductase (Demethylmenaquinol 8) | 2-Demethylmenaquinol 8 + Dimethyl sulfoxide -> 2-Demethylmenaquinone 8 + Dimethyl sulfide + Water | cytosol | 1.8.5.3 | A1WO_RS11815 and A1WO_RS11810 and A1WO_RS11820 | -
NADH dehydrogenase (demethylmenaquinone-8 & 0 protons) | 2-Demethylmenaquinone 8 + proton + Nicotinamide adenine dinucleotide - reduced -> 2-Demethylmenaquinol 8 + Nicotinamide adenine dinucleotide | cytosol | 1.6.5.3 | WP_000211045.1 or A1WO_RS10780 | -
Dimethyl sulfoxide reductase (2-demethylmenaquinone), periplasmatic | 2-Demethylmenaquinol 8 [cytosol] + Dimethyl sulfoxide [periplasm] -> 2-Demethylmenaquinone 8 [cytosol] + Dimethyl sulfide [periplasm] + Water [periplasm] | several | - | - | -
Trimethylamine N-oxide reductase (demethylmenaquinol 8) | 2-Demethylmenaquinol 8 + proton + Trimethylamine N-oxide -> 2-Demethylmenaquinone 8 + Water + trimethylamine | cytosol | 1.6.6.9 | A1WO_RS11820 and A1WO_RS11815 and A1WO_RS11810 | -
NADH dehydrogenase (ubiquinone-8 ) | proton + Nicotinamide adenine dinucleotide - reduced + Ubiquinone-8 -> Nicotinamide adenine dinucleotide + Ubiquinol-8 | cytosol | 1.6.5.3 | A1WO_RS10780 or WP_000211045.1 | -
NADH dehydrogenase (ubiquinone-8 & 3.5 protons), periplasmatic | 4.5 proton [cytosol] + Nicotinamide adenine dinucleotide - reduced [cytosol] + Ubiquinone-8 [cytosol] -> 3.5 proton [periplasm] + Nicotinamide adenine dinucleotide [cytosol] + Ubiquinol-8 [cytosol] | several | - | - | -
Nitrate reductase (Ubiquinol-8), periplasmatic | 2 proton [cytosol] + Nitrate [cytosol] + Ubiquinol-8 [cytosol] -> Water [cytosol] + 2 proton [periplasm] + Nitrite [cytosol] + Ubiquinone-8 [cytosol] | several | - | - | -
Respiratory nitrate reductase, periplasmic (Ubiquinol), periplasmatic | Nitrate [periplasm] + Ubiquinol-8 [cytosol] -> Water [periplasm] + Nitrite [periplasm] + Ubiquinone-8 [cytosol] | several | - | - | -
sn-glycerol 3-phosphate:quinone oxidoreductase | Glycerol 3-phosphate + Chinone <-> Dihydroxyacetone phosphate + Hydroquinone | cytosol | - | WP_000448141.1 | -

Genes: A1WO_RS11815, A1WO_RS11810, A1WO_RS11820, WP_016244473.1, A1WO_RS0123790, A1WO_RS26570, A1WO_RS12250, A1WO_RS13730, WP_001287031.1, WP_000796320.1, A1WO_RS18625, A1WO_RS11425, A1WO_RS01440, A1WO_RS01455, A1WO_RS11420, A1WO_RS10780, WP_000211045.1, A1WO_RS17760, WP_000448141.1